Fructose and mannose metabolism in Lactobacillus johnsonii
Subsystem of Lactobacillus johnsonii strain UBA1153 (Tjmoutinho/Lactobacillus), a genome-scale metabolic model of Lactobacillus johnsonii. It holds 6 reactions and 7 genes.
The model file names no subsystems; reactions are grouped by the subsystem or pathway that their identifiers have in BiGG, VMH, KEGG or MetaCyc, so a group may be only a fragment of its pathway.

1. ATP:6-deoxy-L-galactose 1-phosphotransferase, EC 2.7.1.52
   ATP + L-Fucose <-> ADP + H+ + L-Fucose 1-phosphate  (cytosol)
   Genes: 33959_._344_._peg_._691

2. ATP:D-fructose 1-phosphotransferase, EC 2.7.1.3
   ATP + D-Fructose <-> ADP + H+ + D-fructose-1-phosphate  (cytosol)
   Genes: 33959_._344_._peg_._741

3. ATP:D-fructose-1-phosphate 6-phosphotransferase, EC 2.7.1.56
   ATP + D-fructose-1-phosphate <-> ADP + H+ + D-fructose-1,6-bisphosphate  (cytosol)
   Genes: (33959_._344_._peg_._691 and 33959_._344_._peg_._94) or 33959_._344_._peg_._779

4. D-Fructose 1-phosphate D-glyceraldehyde-3-phosphate-lyase, EC 4.1.2.13
   D-fructose-1-phosphate <-> Glycerone-phosphate + D-Glyceraldehyde  (cytosol)
   Genes: 33959_._344_._peg_._1195

5. L-Rhamnulose-1-phosphate lactaldehyde-lyase, EC 4.1.2.19
   L-Rhamnulose 1-phosphate <-> Glycerone-phosphate + L-Lactaldehyde  (cytosol)
   Genes: 33959_._344_._peg_._1633

6. ATP:D-glyceraldehyde 3-phosphotransferase, EC 2.7.1.28
   ATP + D-Glyceraldehyde <-> ADP + H+ + Glyceraldehyde3-phosphate  (cytosol)
   Genes: 33959_._344_._peg_._503